One subsystem of Path2Models BMID000000141347, a genome-scale metabolic model of Idiomarina loihiensis (strain ATCC BAA-735 / DSM 15497 / L2-TR): 2 reactions and 3 genes.
The model assigns no subsystems; reactions are grouped by the KEGG pathway of their KEGG reaction, so a group may be only a fragment of its pathway. Arrows are two-way because the pipeline did not curate directions.

reaction | equation | compartment | EC | gene rule | PMID
L-Phenylalanine:2-oxoglutarate aminotransferase | 2-oxoglutarate + L-phenylalanine ⇌ keto-phenylpyruvate + L-glutamate | intracellular | 2.6.1.1, 2.6.1.24, 2.6.1.42, 2.6.1.5, 2.6.1.57, 2.6.1.58, 2.6.1.60, 2.6.1.7, 2.6.1.9 | hisC or hisC or IL_RS09190 or MetaCyc_GI0U_1800_MONOMER | -
L-phenylalanine:pyruvate aminotransferase | pyruvate + L-phenylalanine ⇌ keto-phenylpyruvate + L-alanine zwitterion | intracellular | 2.6.1.58 | hisC or IL_RS09190 or hisC | -

Genes: hisC, IL_RS09190, MetaCyc_GI0U_1800_MONOMER

Subsystem: Tropane, piperidine and pyridine alkaloid biosynthesis